Alanine, aspartate and glutamate metabolism in Lactobacillus acidophilus DSM 20242
Subsystem of Lactobacillus acidophilus DSM 20242 (Tjmoutinho/Lactobacillus), a genome-scale metabolic model of Lactobacillus acidophilus DSM 20242. It holds 8 reactions and 8 genes.
The model file names no subsystems; reactions are grouped by the subsystem or pathway that their identifiers have in BiGG, VMH, KEGG or MetaCyc, so a group may be only a fragment of its pathway.

1. Succinate-semialdehyde:NADP+ oxidoreductase (rxn00509_c), EC 1.2.1.16, 1.2.1.79
   H2O + NADP + 4-Oxobutanoate => NADPH + Succinate + 2 H+  (cytosol)
   Genes: 1226679_._3_._peg_._1244

2. N-Acetyl-L-aspartate amidohydrolase (rxn00345_c), EC 3.5.1.15
   H2O + N-Acetyl-L-aspartate <=> Acetate + L-Aspartate  (cytosol)
   Genes: 1226679_._3_._peg_._1041

3. L-aspartate:L-glutamine amido-ligase (AMP-forming) (rxn00416_c), EC 6.3.5.4
   H2O + ATP + L-Aspartate + L-Glutamine => PPi + AMP + L-Glutamate + 2 H+ + L-Asparagine  (cytosol)
   Genes: 1226679_._3_._peg_._1727

4. L-Glutamate:ammonia ligase (ADP-forming) (rxn00187_c), EC 6.3.1.2
   ATP + NH3 + L-Glutamate => ADP + Phosphate + L-Glutamine + H+  (cytosol)
   Genes: 1226679_._3_._peg_._1116

5. L-Aspartate:2-oxoglutarate aminotransferase (rxn00260_c), EC 2.6.1.1
   2-Oxoglutarate + L-Aspartate <=> L-Glutamate + Oxaloacetate  (cytosol)
   Genes: 1226679_._3_._peg_._351 or 1226679_._3_._peg_._352

6. L-Aspartate:ammonia ligase (AMP-forming) (rxn00340_c), EC 6.3.1.1, 6.3.5.4
   ATP + NH3 + L-Aspartate => PPi + AMP + 2 H+ + L-Asparagine  (cytosol)
   Genes: 1226679_._3_._peg_._1495

7. Succinate-semialdehyde:NAD+ oxidoreductase (rxn00508_c), EC 1.2.1.16, 1.2.1.24
   H2O + NAD + 4-Oxobutanoate => NADH + Succinate + 2 H+  (cytosol)
   Genes: 1226679_._3_._peg_._1244

8. Carbon-dioxide:ammonia ligase (ADP-forming,carbamate-phosphorylating) (rxn00113_c), EC 6.3.4.16, 6.3.4.16-
   H2O + 2 ATP + CO2 + NH3 <=> 2 ADP + Phosphate + 3 H+ + Carbamoylphosphate  (cytosol)
   Genes: 1226679_._3_._peg_._1797